One subsystem of 49688 (SBRG/Pseudomonas_putida_GEMs), a genome-scale metabolic model of an organism or community that the file does not name: 50 reactions and 28 genes.
The model file names no subsystems; reactions are grouped by the subsystem or pathway that their identifiers have in BiGG, VMH, KEGG or MetaCyc, so a group may be only a fragment of its pathway.

reaction | equation | compartment | EC | gene rule | PMID
3 oxoadipate transport e | 3-Oxoadipate [extracellular space] ⇌ 3-Oxoadipate [compartment p] | several | - | - | -
3 oxoadipate MFS transporter | 3-Oxoadipate [compartment p] + H+ [compartment p] ⇌ 3-Oxoadipate [cytosol] + H+ [cytosol] | several | - | PP_1378 | -
3 4 dihidroxy benzoate reversible trasporter via proton symport | 3,4-Dihydroxybenzoate [compartment p] + H+ [compartment p] ⇌ 3,4-Dihydroxybenzoate [cytosol] + H+ [cytosol] | several | - | PP_1376 | -
2 aminoethylphosphonate outer membrane transporter periplasm | 2-Aminoethylphosphonate [extracellular space] ⇌ 2-Aminoethylphosphonate [compartment p] | several | - | - | -
Cytochrome c peroxidase | 2 Ferrocytochrome c [cytosol] + Hydrogen peroxide [compartment p] → 2 Ferricytochrome c [cytosol] + 2 H2O [compartment p] | several | 1.11.1.5 | PP_2943 or 31800_01461 or 31800_02760 | -
Choline sulfate transport difusion | Choline sulfate [extracellular space] ⇌ Choline sulfate [compartment p] | several | - | - | -
CO transporter via diffusion | Carbon monoxide [cytosol] ⇌ Carbon monoxide [compartment p] | several | - | PP_s0001 | -
CO transporter via diffusion | Carbon monoxide [compartment p] ⇌ Carbon monoxide [extracellular space] | several | - | PP_s0001 | -
copper transport in via permease no H | Cu+ [compartment p] → Cu+ [cytosol] | several | - | - | -
D methionine transport via diffusion extracellular to periplasm | D-Methionine [extracellular space] ⇌ D-Methionine [compartment p] | several | - | - | -
DsbA protein reoxidation reaction aerobic | Periplasmic protein disulfide isomerase I (reduced) [compartment p] + Ubiquinone-8 [cytosol] → Periplasmic protein disulfide isomerase I (oxidized) [compartment p] + Ubiquinol-8 [cytosol] | several | - | (PP_0127 and PP_0190) or (PP_0127 and PP_0809) | -
glycine transport via ABC system | ATP [cytosol] + Glycine [compartment p] + H2O [cytosol] → ADP [cytosol] + Glycine [cytosol] + H+ [cytosol] + Phosphate [cytosol] | several | - | PP_1297 and PP_1299 and PP_1300 and PP_1298 | -
Diphosphate transporter periplasm | Diphosphate [extracellular space] ⇌ Diphosphate [compartment p] | several | - | PP_0037 | -
Quinate transport via diffusion extracellular to periplasm | Quinate [extracellular space] ⇌ Quinate [compartment p] | several | - | PP_3570 | -
4 hydroxy benzoate reversible transport via proton symport periplasm | 4-Hydroxybenzoate [compartment p] + H+ [compartment p] ⇌ 4-Hydroxybenzoate [cytosol] + H+ [cytosol] | several | - | PP_1376 | -
Phosphate transport via ABC system | ATP [cytosol] + H2O [cytosol] + Phosphate [extracellular space] → ADP [cytosol] + H+ [cytosol] + 2 Phosphate [cytosol] | several | 3.6.3.27 | PP_2659 or PP_5326 | -
Putrescine transport via ABC system | ATP [cytosol] + H2O [cytosol] + Putrescine [extracellular space] → ADP [cytosol] + H+ [cytosol] + Phosphate [cytosol] + Putrescine [cytosol] | several | 3.6.3.31 | PP_0411 or PP_1484 or PP_1722 or PP_3817 or PP_5179 | -
Heme transport via ABC system | ATP [cytosol] + H2O [cytosol] + Protoheme [extracellular space] → ADP [cytosol] + H+ [cytosol] + Protoheme [cytosol] + Phosphate [cytosol] | several | 3.6.3.41 | PP_4327 | -
Molybdate transport via ABC system | ATP [cytosol] + H2O [cytosol] + Molybdate [extracellular space] → ADP [cytosol] + H+ [cytosol] + Molybdate [cytosol] + Phosphate [cytosol] | several | 3.6.3.29 | PP_3830 | -
Sulfate transport via ABC system | ATP [cytosol] + H2O [cytosol] + Sulfate [extracellular space] → ADP [cytosol] + H+ [cytosol] + Phosphate [cytosol] + Sulfate [cytosol] | several | 3.6.3.25 | PP_5168 or PP_5137 | -
2obut_Transport | 2_Oxobutanoate [extracellular space] → 2-Oxobutanoate [cytosol] | several | - | - | -
f6p_Transport | D Fructose 6 phosphate [extracellular space] → D-Fructose 6-phosphate [cytosol] | several | - | - | - Closed in the default model.
g1p_Transport | D Glucose 1 phosphate [extracellular space] → D-Glucose 1-phosphate [cytosol] | several | - | - | - Closed in the default model.
g6p_Transport | D Glucose 6 phosphate [extracellular space] → D-Glucose 6-phosphate [cytosol] | several | - | - | - Closed in the default model.
glx_Transport | Glyoxylate [extracellular space] → Glyoxylate [cytosol] | several | - | - | - Closed in the default model.
malt_Transport | Maltose [extracellular space] → Maltose [cytosol] | several | - | - | - Closed in the default model.
malttr_Transport | Maltotriose [extracellular space] → Maltotriose [cytosol] | several | - | - | - Closed in the default model.
thymd_Transport | Thymidine [extracellular space] → Thymidine [cytosol] | several | - | - | -
tre_Transport | Trehalose [extracellular space] → Trehalose [cytosol] | several | - | - | - Closed in the default model.
inost_Transport | myo_Inositol [extracellular space] → Myo-Inositol [cytosol] | several | - | - | -
lcts_Transport | Lactose [extracellular space] → Lactose [cytosol] | several | - | - | -
citac_Transport | Citraconate [extracellular space] → Citraconate [cytosol] | several | - | - | -
citm_Transport | Citramalate [extracellular space] → Citramalate [cytosol] | several | - | - | - Closed in the default model.
asp__D_Transport | D-Aspartate [extracellular space] → D-Aspartate [cytosol] | several | - | - | - Closed in the default model.
h4but_Transport | 4-hydroxybutyrate [extracellular space] → 4-hydroxybutyrate [cytosol] | several | - | - | - Closed in the default model.
Dextrin transport in via proton symport | Dextrin [extracellular space] + H+ [extracellular space] → Dextrin [cytosol] + H+ [cytosol] | several | - | - | - Closed in the default model.
tartr__M_Transport | Meso Tartaric acid [extracellular space] → Meso Tartaric acid [cytosol] | several | - | - | - Closed in the default model.
malon_Transport | Malonate [extracellular space] → Malonate [cytosol] | several | - | - | - Closed in the default model.
Tricarballylate transport into periplasm | Tricarballylate [extracellular space] → Tricarballylate [compartment p] | several | - | - | -
Tricarballylate transport in via proton symport | H+ [compartment p] + Tricarballylate [compartment p] → H+ [cytosol] + Tricarballylate [cytosol] | several | - | CitA [STM0689] | -
Dipeptide transport via ABC system ala-gly | L-alanylglycine [extracellular space] + ATP [cytosol] + H2O [cytosol] → ADP [cytosol] + L-alanylglycine [cytosol] + H+ [cytosol] + Phosphate [cytosol] | several | - | USA300HOU_RS03930 | -
Dipeptide transport via ABC system  gly asp | ATP [cytosol] + Gly asp L [extracellular space] + H2O [cytosol] ⇌ ADP [cytosol] + Gly asp L [cytosol] + H+ [cytosol] + Phosphate [cytosol] | several | - | USA300HOU_RS03930 | -
Dipeptide transport via ABC system  gly glu | ATP [cytosol] + Gly glu L [extracellular space] + H2O [cytosol] → ADP [cytosol] + Gly glu L [cytosol] + H+ [cytosol] + Phosphate [cytosol] | several | - | USA300HOU_RS03930 | -
ad_Transport | acetamide [extracellular space] ⇌ Acetamide [cytosol] | several | - | - | -
cellb_Transport | Cellobiose [extracellular space] → Cellobiose [cytosol] | several | - | - | -
melib_Transport | Melibiose [extracellular space] → Melibiose [cytosol] | several | - | - | -
glyc2p_Transport | Glycerol 2 phosphate [extracellular space] → Glycerol 2-phosphate [cytosol] | several | - | - | - Closed in the default model.
acglu_Transport | N AcetylL glutamate [extracellular space] → N-Acetyl-L-glutamate [cytosol] | several | - | - | - Closed in the default model.
Deoxyribose transport in via proton symporter | Deoxyribose [extracellular space] + H+ [extracellular space] ⇌ Deoxyribose [cytosol] + H+ [cytosol] | several | - | - | -
Dipeptide transport via ABC system  gly pro L | ATP [cytosol] + Gly pro L [extracellular space] + H2O [cytosol] ⇌ ADP [cytosol] + Gly pro L [cytosol] + H+ [cytosol] + Phosphate [cytosol] | several | - | - | -

Genes: PP_1378, PP_1376, PP_2943, 31800_01461, 31800_02760, PP_s0001, PP_0127, PP_0190, PP_0809, PP_1297, PP_1299, PP_1300, PP_1298, PP_0037, PP_3570, PP_2659, PP_5326, PP_0411, PP_1484, PP_1722, PP_3817, PP_5179, PP_4327, PP_3830, PP_5168, PP_5137, CitA, USA300HOU_RS03930

Subsystem: Transport